One subsystem of Escherichia coli (SysBioChalmers/MESBcourse), a genome-scale metabolic model of Escherichia coli: 271 reactions and 11 genes (part 1 of 2).

1. (R)-Propane-1,2-diol transport via diffusion (extracellular to periplasm)
   (R)-Propane-1,2-diol [extracellular] <-> (R)-Propane-1,2-diol [periplasm]
   Genes: ECD_00238 or ECD_00933 or ECD_01348 or ECD_02142

2. (S)-Propane-1,2-diol transport via diffusion (extracellular to periplasm)
   (S)-Propane-1,2-diol [extracellular] <-> (S)-Propane-1,2-diol [periplasm]
   Genes: ECD_00238 or ECD_00933 or ECD_01348 or ECD_02142

3. 23cAMP transport via diffusion (extracellular to periplasm)
   2',3'-Cyclic AMP [extracellular] <-> 2',3'-Cyclic AMP [periplasm]
   Genes: ECD_00238 or ECD_00933 or ECD_01348 or ECD_02142

4. 23cCMP transport via diffusion (extracellular to periplasm)
   2',3'-Cyclic CMP [extracellular] <-> 2',3'-Cyclic CMP [periplasm]
   Genes: ECD_00238 or ECD_00933 or ECD_01348 or ECD_02142

5. 23cGMP transport via diffusion (extracellular to periplasm)
   2',3'-Cyclic GMP [extracellular] <-> 2',3'-Cyclic GMP [periplasm]
   Genes: ECD_00238 or ECD_00933 or ECD_01348 or ECD_02142

6. 23cUMP transport via diffusion (extracellular to periplasm)
   2',3'-Cyclic UMP [extracellular] <-> 2',3'-Cyclic UMP [periplasm]
   Genes: ECD_00238 or ECD_00933 or ECD_01348 or ECD_02142

7. 2,3-diaminopropionate transport via diffusion
   2,3-diaminopropionate [extracellular] <-> 2,3-diaminopropionate [periplasm]
   Genes: ECD_00238 or ECD_00933 or ECD_01348 or ECD_02142

8. meso-2,6-Diaminoheptanedioate transport via diffusion (extracellular to periplasm)
   meso-2,6-Diaminoheptanedioate [extracellular] <-> meso-2,6-Diaminoheptanedioate [periplasm]
   Genes: ECD_00238 or ECD_00933 or ECD_01348 or ECD_02142

9. dihydroxyphenylacetaldehyde transport via diffusion (extracellular to periplasm)
   3,4-Dihydroxyphenylacetaldehyde [extracellular] <-> 3,4-Dihydroxyphenylacetaldehyde [periplasm]
   Genes: ECD_00238 or ECD_00933 or ECD_01348 or ECD_02142

10. 3AMP transport via diffusion (extracellular to periplasm)
   3'-AMP [extracellular] <-> 3'-AMP [periplasm]
   Genes: ECD_00238 or ECD_00933 or ECD_01348 or ECD_02142

11. 3CMP transport via diffusion (extracellular to periplasm)
   3'-cmp [extracellular] <-> 3'-cmp [periplasm]
   Genes: ECD_00238 or ECD_00933 or ECD_01348 or ECD_02142

12. 3GMP transport via diffusion (extracellular to periplasm)
   3'-GMP [extracellular] <-> 3'-GMP [periplasm]
   Genes: ECD_00933 or ECD_01348 or ECD_02142 or ECD_00238

13. 3-hydroxypropionate transport via diffusion (extracellular to periplasm)
   3-Hydroxypropanoate [extracellular] <-> 3-Hydroxypropanoate [periplasm]
   Genes: ECD_01348 or ECD_00933 or ECD_02142 or ECD_00238

14. LalaDgluMdap (tripeptide) transport via diffusion (extracellular to periplasm)
   L-alanine-D-glutamate-meso-2,6-diaminoheptanedioate [extracellular] <-> L-alanine-D-glutamate-meso-2,6-diaminoheptanedioate [periplasm]
   Genes: ECD_00238 or ECD_00933 or ECD_01348 or ECD_02142

15. 3UMP transport via diffusion (extracellular to periplasm)
   3'-UMP [extracellular] <-> 3'-UMP [periplasm]
   Genes: ECD_00238 or ECD_00933 or ECD_01348 or ECD_02142

16. 4-hydroxyphenylacetaldehyde transport via diffusion (extracellular to periplasm)
   4-Hydroxyphenylacetaldehyde [extracellular] <-> 4-Hydroxyphenylacetaldehyde [periplasm]
   Genes: ECD_00238 or ECD_00933 or ECD_01348 or ECD_02142

17. LalaDgluMdapDala (pentapeptide) transport via diffusion (extracellular to periplasm)
   L-alanine-D-glutamate-meso-2,6-diaminoheptanedioate-D-alanine [extracellular] <-> L-alanine-D-glutamate-meso-2,6-diaminoheptanedioate-D-alanine [periplasm]
   Genes: ECD_00238 or ECD_00933 or ECD_01348 or ECD_02142

18. 5-Dehydro-D-gluconate transport via diffusion (extracellular to periplasm)
   5-Dehydro-D-gluconate [extracellular] <-> 5-Dehydro-D-gluconate [periplasm]
   Genes: ECD_00238 or ECD_00933 or ECD_02142 or ECD_01348

19. 5-Methylthio-D-ribose transport via proton diffusion (extracellular to periplasm)
   5-Methylthio-D-ribose [extracellular] <-> 5-Methylthio-D-ribose [periplasm]
   Genes: ECD_01348 or ECD_00933 or ECD_02142 or ECD_00238

20. 4-aminobutyrate transport via diffusion (extracellular to periplasm)
   4-Aminobutanoate [extracellular] <-> 4-Aminobutanoate [periplasm]
   Genes: ECD_00238 or ECD_00933 or ECD_01348 or ECD_02142

21. acetoacetate transport via diffusion (extracellular to periplasm)
   Acetoacetate [extracellular] <-> Acetoacetate [periplasm]
   Genes: ECD_00238 or ECD_00933 or ECD_01348 or ECD_02142

22. acetaldehyde transport via diffusion (extracellular to periplasm)
   Acetaldehyde [extracellular] <-> Acetaldehyde [periplasm]
   Genes: ECD_00238 or ECD_00933 or ECD_01348 or ECD_02142

23. N-acetyl-D-galactosamine 1-phosphate transport via diffusion (extracellular to periplasm)
   N-Acetyl-D-galactosamine 1-phosphate [extracellular] <-> N-Acetyl-D-galactosamine 1-phosphate [periplasm]
   Genes: ECD_00238 or ECD_00933 or ECD_01348 or ECD_02142

24. N-acetyl-D-galactosamine transport via diffusion (extracellular to periplasm)
   N-Acetyl-D-galactosamine [extracellular] <-> N-Acetyl-D-galactosamine [periplasm]
   Genes: ECD_00238 or ECD_00933 or ECD_01348 or ECD_02142

25. N-acetyl-D-glucosamine 1-phosphate transport via diffusion (extracellular to periplasm)
   N-Acetyl-D-glucosamine 1-phosphate [extracellular] <-> N-Acetyl-D-glucosamine 1-phosphate [periplasm]
   Genes: ECD_00238 or ECD_00933 or ECD_01348 or ECD_02142

26. N-Acetyl-D-glucosamine transport via diffusion (extracellular to periplasm)
   N-Acetyl-D-glucosamine [extracellular] <-> N-Acetyl-D-glucosamine [periplasm]
   Genes: ECD_00238 or ECD_00933 or ECD_01348 or ECD_02142

27. N-acetyl-D-mannosamine transport via diffusion (extracellular to periplasm)
   N-Acetyl-D-mannosamine [extracellular] <-> N-Acetyl-D-mannosamine [periplasm]
   Genes: ECD_00238 or ECD_00933 or ECD_01348 or ECD_02142

28. N-acetylmuramate transport via diffusion (extracellular to periplasm)
   N-Acetylmuramate [extracellular] -> N-Acetylmuramate [periplasm]
   Genes: ECD_00238 or ECD_00933 or ECD_01348 or ECD_02142

29. O-Acetyl-L-serine transport via diffusion (extracellular to periplasm)
   O-Acetyl-L-serine [extracellular] <-> O-Acetyl-L-serine [periplasm]
   Genes: ECD_01348 or ECD_02142 or ECD_00238 or ECD_00933

30. Acetate transport via diffusion (extracellular to periplasm)
   Acetate [extracellular] <-> Acetate [periplasm]
   Genes: ECD_00238 or ECD_00933 or ECD_01348 or ECD_02142

31. adenine transport via diffusion (extracellular to periplasm)
   Adenine [extracellular] <-> Adenine [periplasm]
   Genes: ECD_00238 or ECD_00933 or ECD_01348 or ECD_02142

32. agmatine transport via diffusion (extracellular to periplasm)
   Agmatine [extracellular] <-> Agmatine [periplasm]
   Genes: ECD_00238 or ECD_00933 or ECD_01348 or ECD_02142

33. alpha-ketoglutarate transport via diffusion (extracellular to periplasm)
   2-Oxoglutarate [extracellular] <-> 2-Oxoglutarate [periplasm]
   Genes: ECD_00238 or ECD_00933 or ECD_01348 or ECD_02142

34. D-alanyl-D-alanine (DalaDala) transport via diffusion (extracellular to periplasm)
   D-Alanyl-D-alanine [extracellular] <-> D-Alanyl-D-alanine [periplasm]
   Genes: ECD_00238 or ECD_00933 or ECD_01348 or ECD_02142

35. L-alanine transport via diffusion (extracellular to periplasm)
   L-Alanine [extracellular] <-> L-Alanine [periplasm]
   Genes: ECD_00238 or ECD_00933 or ECD_01348 or ECD_02142

36. allantoin transport via diffusion (extracellular to periplasm)
   Allantoin [extracellular] <-> Allantoin [periplasm]
   Genes: ECD_00238 or ECD_00933 or ECD_01348 or ECD_02142

37. Allose transport via diffusion (extracellular to periplasm)
   D-Allose [extracellular] <-> D-Allose [periplasm]
   Genes: ECD_00238 or ECD_00933 or ECD_01348 or ECD_02142

38. AMP transport via diffusion (extracellular to periplasm)
   AMP [extracellular] <-> AMP [periplasm]
   Genes: ECD_02142 or ECD_00933 or ECD_01348 or ECD_00238

39. GlcNAc-anhMurNAc transport via diffusion (extracellular to periplasm)
   N-Acetyl-D-glucosamine(anhydrous)N-Acetylmuramic acid [extracellular] <-> N-Acetyl-D-glucosamine(anhydrous)N-Acetylmuramic acid [periplasm]
   Genes: ECD_00238 or ECD_00933 or ECD_01348 or ECD_02142

40. arbutin transport via diffusion (extracellular to periplasm)
   Arbutin [extracellular] -> Arbutin [periplasm]
   Genes: ECD_02142 or ECD_01348 or ECD_00238 or ECD_00933

41. L-arabinose transport via diffusion (extracellular to periplasm)
   L-Arabinose [extracellular] <-> L-Arabinose [periplasm]
   Genes: ECD_00238 or ECD_00933 or ECD_01348 or ECD_02142

42. L-arginine transport via diffusion (extracellular to periplasm)
   L-Arginine [extracellular] <-> L-Arginine [periplasm]
   Genes: ECD_00238 or ECD_00933 or ECD_01348 or ECD_02142

43. L-ascorbate transport via diffusion (extracellular to periplasm)
   L-Ascorbate [extracellular] <-> L-Ascorbate [periplasm]
   Genes: ECD_00238 or ECD_00933 or ECD_01348 or ECD_02142

44. L-asparagine transport via diffusion (extracellular to periplasm)
   L-Asparagine [extracellular] <-> L-Asparagine [periplasm]
   Genes: ECD_00238 or ECD_00933 or ECD_01348 or ECD_02142

45. arsenite transport via diffusion (extracellular to periplasm)
   arsenite [extracellular] <-> arsenite [periplasm]
   Genes: ECD_00238 or ECD_00933 or ECD_01348 or ECD_02142

46. L-aspartate transport via diffusion (extracellular to periplasm)
   L-Aspartate [extracellular] <-> L-Aspartate [periplasm]
   Genes: ECD_00238 or ECD_00933 or ECD_01348 or ECD_02142

47. beta-alanine transport via diffusion (extracellular to periplasm)
   beta-Alanine [extracellular] <-> beta-Alanine [periplasm]
   Genes: ECD_00238 or ECD_00933 or ECD_01348 or ECD_02142

48. Biotin transport via diffusion (extracellular to periplasm)
   Biotin [extracellular] <-> Biotin [periplasm]
   Genes: ECD_02142 or ECD_01348 or ECD_00238 or ECD_00933

49. butanesulfonate transport via diffusion (extracellular to periplasm)
   butanesulfonate [extracellular] <-> butanesulfonate [periplasm]
   Genes: ECD_00238 or ECD_00933 or ECD_01348 or ECD_02142

50. Butyrate transport via diffusion (extracellular to periplasm)
   Butyrate (n-C4:0) [extracellular] <-> Butyrate (n-C4:0) [periplasm]
   Genes: ECD_00238 or ECD_00933 or ECD_01348 or ECD_02142

51. calcium (Ca+2) transport via diffusion (extracellular to periplasm), EC 3.6.3.8
   Calcium [extracellular] <-> Calcium [periplasm]
   Genes: ECD_00238 or ECD_00933 or ECD_01348 or ECD_02142

52. cadmium (Cd+2) transport via diffusion (extracellular to periplasm)
   Cadmium [extracellular] <-> Cadmium [periplasm]
   Genes: ECD_00238 or ECD_00933 or ECD_01348 or ECD_02142

53. L-Cysteinylglycine transport via diffusion (extracellular to periplasm)
   Cys-Gly [extracellular] <-> Cys-Gly [periplasm]
   Genes: ECD_00238 or ECD_00933 or ECD_01348 or ECD_02142

54. choline transport via diffusion (extracellular to periplasm)
   Choline [extracellular] <-> Choline [periplasm]
   Genes: ECD_00238 or ECD_00933 or ECD_01348 or ECD_02142

55. chitobiose transport via diffusion (extracellular to periplasm)
   N,N'-diacetylchitobiose [extracellular] <-> N,N'-diacetylchitobiose [periplasm]
   Genes: ECD_02142 or ECD_00933 or ECD_01348 or ECD_00238

56. citrate transport via diffusion (extracellular to periplasm)
   Citrate [extracellular] <-> Citrate [periplasm]
   Genes: ECD_00238 or ECD_00933 or ECD_01348 or ECD_02142

57. chloride (Cl-1) transport via diffusion (extracellular to periplasm)
   Chloride [extracellular] <-> Chloride [periplasm]
   Genes: ECD_00238 or ECD_00933 or ECD_01348 or ECD_02142

58. CMP transport via diffusion (extracellular to periplasm)
   CMP [extracellular] <-> CMP [periplasm]
   Genes: ECD_00238 or ECD_00933 or ECD_01348 or ECD_02142

59. Chloramphenicol transport via diffusion (extracellular to periplasm)
   Chloramphenicol [extracellular] <-> Chloramphenicol [periplasm]
   Genes: ECD_01348 or ECD_02142 or ECD_00933 or ECD_00238

60. CO2 transport via diffusion (extracellular to periplasm)
   CO2 [extracellular] <-> CO2 [periplasm]
   Genes: ECD_00238 or ECD_00933 or ECD_01348 or ECD_02142

61. cobalt (Co+2) transport via diffusion (extracellular to periplasm)
   Co2+ [extracellular] <-> Co2+ [periplasm]
   Genes: ECD_00238 or ECD_00933 or ECD_01348 or ECD_02142

62. D-carnitine transport via diffusion (extracellular to periplasm)
   D-Carnitine [extracellular] <-> D-Carnitine [periplasm]
   Genes: ECD_01348 or ECD_02142 or ECD_00933 or ECD_00238

63. L-carnitine transport via diffusion (extracellular to periplasm)
   L-Carnitine [extracellular] <-> L-Carnitine [periplasm]
   Genes: ECD_00238 or ECD_00933 or ECD_01348 or ECD_02142

64. cytosine transport via diffusion (extracellular to periplasm)
   Cytosine [extracellular] <-> Cytosine [periplasm]
   Genes: ECD_00238 or ECD_00933 or ECD_01348 or ECD_02142

65. copper (Cu+2) transport via diffusion (extracellular to periplasm)
   Cu2+ [extracellular] <-> Cu2+ [periplasm]
   Genes: ECD_02142 or ECD_00238 or ECD_00933 or ECD_01348

66. copper (Cu+1) transport via diffusion (extracellular to periplasm)
   Cu+ [extracellular] <-> Cu+ [periplasm]
   Genes: ECD_00238 or ECD_00933 or ECD_01348 or ECD_02142

67. Cyanide transport via diffusion (extracellular to periplasm)
   Hydrogen cyanide [extracellular] <-> Hydrogen cyanide [periplasm]
   Genes: ECD_00238 or ECD_00933 or ECD_01348 or ECD_02142

68. Cyanate transport via diffusion (extracellular to periplasm)
   Cyanate [extracellular] <-> Cyanate [periplasm]
   Genes: ECD_00238 or ECD_00933 or ECD_01348 or ECD_02142

69. D-cysteine transport via diffusion (extracellular to periplasm)
   D-Cysteine [extracellular] <-> D-Cysteine [periplasm]
   Genes: ECD_00238 or ECD_00933 or ECD_01348 or ECD_02142

70. L-cysteine transport via diffusion (extracellular to periplasm)
   L-Cysteine [extracellular] <-> L-Cysteine [periplasm]
   Genes: ECD_00238 or ECD_00933 or ECD_01348 or ECD_02142

71. cytidine transport via diffusion (extracellular to periplasm)
   Cytidine [extracellular] <-> Cytidine [periplasm]
   Genes: ECD_00238 or ECD_00933 or ECD_01348 or ECD_02142

72. D-lactate transport via diffusion (extracellular to periplasm)
   D-Lactate [extracellular] <-> D-Lactate [periplasm]
   Genes: ECD_00238 or ECD_00933 or ECD_01348 or ECD_02142

73. D-Alanine transport via diffusion (extracellular to periplasm)
   D-Alanine [extracellular] <-> D-Alanine [periplasm]
   Genes: ECD_00238 or ECD_00933 or ECD_01348 or ECD_02142

74. dAMP transport via diffusion (extracellular to periplasm)
   dAMP [extracellular] <-> dAMP [periplasm]
   Genes: ECD_00238 or ECD_00933 or ECD_01348 or ECD_02142

75. 1,5-Diaminopentane transport via diffusion (extracellular to periplasm)
   1,5-Diaminopentane [extracellular] <-> 1,5-Diaminopentane [periplasm]
   Genes: ECD_00238 or ECD_00933 or ECD_01348 or ECD_02142

76. D-arabinose transport via diffusion (extracellular to periplasm)
   D-Arabinose [extracellular] <-> D-Arabinose [periplasm]
   Genes: ECBD_3378 or ECBD_2666 or ECBD_2247 or ompC

77. Decanoate transport via diffusion (extracellular to periplasm)
   Decanoate (n-C10:0) [extracellular] <-> Decanoate (n-C10:0) [periplasm]
   Genes: ECD_00238 or ECD_00933 or ECD_01348 or ECD_02142

78. dCMP transport via diffusion (extracellular to periplasm)
   dCMP [extracellular] <-> dCMP [periplasm]
   Genes: ECD_00238 or ECD_00933 or ECD_01348 or ECD_02142

79. 2-dehydro-3-deoxy-D-gluconate transport via diffusion (extracellular to periplasm)
   2-Dehydro-3-deoxy-D-gluconate [extracellular] <-> 2-Dehydro-3-deoxy-D-gluconate [periplasm]
   Genes: ECD_00933 or ECD_01348 or ECD_02142 or ECD_00238

80. dGMP transport via diffusion (extracellular to periplasm)
   dGMP [extracellular] <-> dGMP [periplasm]
   Genes: ECD_00238 or ECD_00933 or ECD_01348 or ECD_02142

81. deoxyguanosine transport via diffusion (extracellular to periplasm)
   Deoxyguanosine [extracellular] <-> Deoxyguanosine [periplasm]
   Genes: ECD_00238 or ECD_00933 or ECD_01348 or ECD_02142

82. Dihydroxyacetone transport via diffusion (extracellular to periplasm)
   Dihydroxyacetone [extracellular] <-> Dihydroxyacetone [periplasm]
   Genes: ECD_00238 or ECD_00933 or ECD_01348 or ECD_02142

83. dIMP transport via diffusion (extracellular to periplasm)
   dIMP [extracellular] <-> dIMP [periplasm]
   Genes: ECD_00238 or ECD_00933 or ECD_01348 or ECD_02142

84. deoxyinosine transport via diffusion (extracellular to periplasm)
   Deoxyinosine [extracellular] <-> Deoxyinosine [periplasm]
   Genes: ECD_00238 or ECD_00933 or ECD_01348 or ECD_02142

85. Dimethyl sulfoxide transport via diffusion (extracellular to periplasm)
   Dimethyl sulfoxide [extracellular] <-> Dimethyl sulfoxide [periplasm]
   Genes: ECD_00238 or ECD_00933 or ECD_01348 or ECD_02142

86. Dimethyl sulfide transport via diffusion (extracellular to periplasm)
   Dimethyl sulfide [extracellular] <-> Dimethyl sulfide [periplasm]
   Genes: ECD_00238 or ECD_00933 or ECD_01348 or ECD_02142

87. dopamine transport via diffusion (extracellular to periplasm)
   Dopamine [extracellular] <-> Dopamine [periplasm]
   Genes: ECD_00238 or ECD_00933 or ECD_01348 or ECD_02142

88. Doxorubicin transport via diffusion (extracellular to periplasm)
   doxorubicin [extracellular] <-> doxorubicin [periplasm]
   Genes: ECD_01348 or ECD_02142 or ECD_00933 or ECD_00238

89. D-serine transport via diffusion (extracellular to periplasm)
   D-Serine [extracellular] <-> D-Serine [periplasm]
   Genes: ECD_00238 or ECD_00933 or ECD_01348 or ECD_02142

90. dTMP transport via diffusion (extracellular to periplasm)
   dTMP [extracellular] <-> dTMP [periplasm]
   Genes: ECD_00238 or ECD_00933 or ECD_01348 or ECD_02142

91. dUMP transport via diffusion (extracellular to periplasm)
   dUMP [extracellular] <-> dUMP [periplasm]
   Genes: ECD_00238 or ECD_00933 or ECD_01348 or ECD_02142

92. ethanolamine transport via diffusion (extracellular)
   Ethanolamine [extracellular] <-> Ethanolamine [periplasm]
   Genes: ECD_00238 or ECD_00933 or ECD_01348 or ECD_02142

93. ethanesulfonate transport via diffusion (extracellular to periplasm)
   ethanesulfonate [extracellular] <-> ethanesulfonate [periplasm]
   Genes: ECD_00238 or ECD_00933 or ECD_01348 or ECD_02142

94. ethanol transport via diffusion (extracellular to periplasm)
   Ethanol [extracellular] <-> Ethanol [periplasm]
   Genes: ECD_00238 or ECD_00933 or ECD_01348 or ECD_02142

95. fructose 6-phosphate transport via diffusion (extracellular to periplasm)
   D-Fructose 6-phosphate [extracellular] <-> D-Fructose 6-phosphate [periplasm]
   Genes: ECD_00238 or ECD_00933 or ECD_01348 or ECD_02142

96. formaldehyde transport via diffusion (extracellular to periplasm)
   Formaldehyde [extracellular] <-> Formaldehyde [periplasm]
   Genes: ECD_00238 or ECD_00933 or ECD_01348 or ECD_02142

97. iron (II) transport via diffusion (extracellular to periplasm)
   Fe2+ [extracellular] <-> Fe2+ [periplasm]
   Genes: ECD_00238 or ECD_00933 or ECD_01348 or ECD_02142

98. iron (III) transport via diffusion (extracellular to periplasm)
   Fe3+ [extracellular] <-> Fe3+ [periplasm]
   Genes: ECD_00238 or ECD_00933 or ECD_01348 or ECD_02142

99. formate transport via diffusion (extracellular to periplasm)
   Formate [extracellular] <-> Formate [periplasm]
   Genes: ECD_00238 or ECD_00933 or ECD_01348 or ECD_02142

100. fructoselysine transporter via diffusion (extracellular)
   fructoselysine [extracellular] <-> fructoselysine [periplasm]
   Genes: ECD_00238 or ECD_00933 or ECD_01348 or ECD_02142

101. D-fructuronate transport via diffusion (extracellular)
   D-Fructuronate [extracellular] <-> D-Fructuronate [periplasm]
   Genes: ECD_00238 or ECD_00933 or ECD_01348 or ECD_02142

102. D-fructose transport via diffusion (extracellular to periplasm)
   D-Fructose [extracellular] <-> D-Fructose [periplasm]
   Genes: ECD_00238 or ECD_00933 or ECD_01348 or ECD_02142

103. L-fucose transport via diffusion (extracellular to periplasm)
   L-Fucose [extracellular] <-> L-Fucose [periplasm]
   Genes: ECD_00238 or ECD_00933 or ECD_01348 or ECD_02142

104. Fumarate transport via diffusion (extracellular to periplasm)
   Fumarate [extracellular] <-> Fumarate [periplasm]
   Genes: ECD_00238 or ECD_00933 or ECD_01348 or ECD_02142

105. Fusidic acid transport via diffusion (extracellular to periplasm)
   fusidic acid [extracellular] <-> fusidic acid [periplasm]
   Genes: ECD_01348 or ECD_02142 or ECD_00933 or ECD_00238

106. D-glucose 1-phosphate transport via diffusion
   D-Glucose 1-phosphate [extracellular] <-> D-Glucose 1-phosphate [periplasm]
   Genes: ECD_00238 or ECD_00933 or ECD_01348 or ECD_02142

107. glycero-3-phosphocholine transport via diffusion (extracellular to periplasm)
   sn-Glycero-3-phosphocholine [extracellular] <-> sn-Glycero-3-phosphocholine [periplasm]
   Genes: ECD_00238 or ECD_00933 or ECD_01348 or ECD_02142

108. glycero-3-phosphoethanolamine transport via diffusion (extracellular to periplasm)
   sn-Glycero-3-phosphoethanolamine [extracellular] <-> sn-Glycero-3-phosphoethanolamine [periplasm]
   Genes: ECD_00933 or ECD_01348 or ECD_02142 or ECD_00238

109. glycerophoglycerol transport via diffusion (extracellular to periplasm)
   Glycerophosphoglycerol [extracellular] <-> Glycerophosphoglycerol [periplasm]
   Genes: ECD_00238 or ECD_00933 or ECD_01348 or ECD_02142

110. glycero-3-phospho-1-inositol transport via diffusion (extracellular to periplasm)
   sn-Glycero-3-phospho-1-inositol [extracellular] <-> sn-Glycero-3-phospho-1-inositol [periplasm]
   Genes: ECD_00238 or ECD_00933 or ECD_01348 or ECD_02142

111. glycerophosphserine transport via diffusion (extracellular to periplasm)
   Glycerophosphoserine [extracellular] <-> Glycerophosphoserine [periplasm]
   Genes: ECD_00238 or ECD_00933 or ECD_01348 or ECD_02142

112. glucose 6-phosphate transport via diffusion (extracellular to periplasm)
   D-Glucose 6-phosphate [extracellular] <-> D-Glucose 6-phosphate [periplasm]
   Genes: ECD_00238 or ECD_00933 or ECD_01348 or ECD_02142

113. D-galactose 1-phosphate transport via diffusion (extracellular to periplasm)
   alpha-D-Galactose 1-phosphate [extracellular] <-> alpha-D-Galactose 1-phosphate [periplasm]
   Genes: ECD_00238 or ECD_00933 or ECD_01348 or ECD_02142

114. beta D-galactose transport via diffusion (extracellular to periplasm)
   beta D-Galactose [extracellular] <-> beta D-Galactose [periplasm]
   Genes: ECD_00238 or ECD_00933 or ECD_01348 or ECD_02142

115. L-galactonate transport via diffusion (extracellular to periplasm)
   L-Galactonate [extracellular] <-> L-Galactonate [periplasm]
   Genes: ECD_02142 or ECD_01348 or ECD_00933 or ECD_00238

116. D-galactonate transport via diffusion (extracellular to periplasm)
   D-Galactonate [extracellular] <-> D-Galactonate [periplasm]
   Genes: ECD_00238 or ECD_00933 or ECD_01348 or ECD_02142

117. D-galactarte transport via diffusion (extracellular to periplasm)
   D-Galactarate [extracellular] <-> D-Galactarate [periplasm]
   Genes: ECD_00238 or ECD_00933 or ECD_01348 or ECD_02142

118. Galactitol transport via diffusion (extracellular to periplasm)
   Galactitol [extracellular] <-> Galactitol [periplasm]
   Genes: ECD_00238 or ECD_00933 or ECD_01348 or ECD_02142

119. D-galacturonate transport via diffusion (extracellular to periplasm)
   D-Galacturonate [extracellular] <-> D-Galacturonate [periplasm]
   Genes: ECD_00238 or ECD_00933 or ECD_01348 or ECD_02142

120. D-galactose transport via diffusion (extracellular to periplasm)
   D-Galactose [extracellular] <-> D-Galactose [periplasm]
   Genes: ECD_00238 or ECD_00933 or ECD_01348 or ECD_02142

121. D-glucosamine 6-phosphate transport via diffusion (extracellular to periplasm)
   D-Glucosamine 6-phosphate [extracellular] <-> D-Glucosamine 6-phosphate [periplasm]
   Genes: ECD_00238 or ECD_00933 or ECD_01348 or ECD_02142

122. D-glucosamine transport via diffusion (extracellular to periplasm)
   D-Glucosamine [extracellular] <-> D-Glucosamine [periplasm]
   Genes: ECD_00238 or ECD_00933 or ECD_01348 or ECD_02142

123. gamma-butyrobetaine transport via diffusion (extracellular to periplasm)
   gamma-butyrobetaine [extracellular] <-> gamma-butyrobetaine [periplasm]
   Genes: ECD_00238 or ECD_00933 or ECD_01348 or ECD_02142

124. GDP transport via diffusion (extracellular to periplasm)
   GDP [extracellular] <-> GDP [periplasm]
   Genes: ECD_01348 or ECD_02142 or ECD_00933 or ECD_00238

125. D-gluconate transport via diffusion (extracellular to periplasm)
   D-Gluconate [extracellular] <-> D-Gluconate [periplasm]
   Genes: ECD_00238 or ECD_00933 or ECD_01348 or ECD_02142

126. D-glucarate transport via diffusion (extracellular to periplasm)
   D-Glucarate [extracellular] <-> D-Glucarate [periplasm]
   Genes: ECD_00238 or ECD_00933 or ECD_01348 or ECD_02142

127. D-glucuronate 1-phosphate transport via diffusion (extracellular to periplasm)
   D-Glucuronate 1-phosphate [extracellular] <-> D-Glucuronate 1-phosphate [periplasm]
   Genes: ECD_00238 or ECD_00933 or ECD_01348 or ECD_02142

128. D-glucuronat transport via diffusion (extracellular to periplasm)
   D-Glucuronate [extracellular] <-> D-Glucuronate [periplasm]
   Genes: ECD_00238 or ECD_00933 or ECD_01348 or ECD_02142

129. glucose transport via diffusion (extracellular to periplasm)
   D-Glucose [extracellular] <-> D-Glucose [periplasm]
   Genes: ECD_00238 or ECD_00933 or ECD_01348 or ECD_02142

130. L-glutamine transport via diffusion (extracellular to periplasm)
   L-Glutamine [extracellular] <-> L-Glutamine [periplasm]
   Genes: ECD_00238 or ECD_00933 or ECD_01348 or ECD_02142

131. L-glutamate transport via diffusion (extracellular to periplasm)
   L-Glutamate [extracellular] <-> L-Glutamate [periplasm]
   Genes: ECD_00238 or ECD_00933 or ECD_01348 or ECD_02142

132. Glyceraldehyde transport via diffusion (extracellular to periplasm)
   D-Glyceraldehyde [extracellular] <-> D-Glyceraldehyde [periplasm]
   Genes: ECD_00238 or ECD_00933 or ECD_01348 or ECD_02142

133. Glycine betaine transport via diffusion (extracellular to periplasm)
   Glycine betaine [extracellular] <-> Glycine betaine [periplasm]
   Genes: ECD_00238 or ECD_00933 or ECD_01348 or ECD_02142

134. Glycerol-2-phosphate transport via diffusion (extracellular to periplasm)
   Glycerol 2-phosphate [extracellular] <-> Glycerol 2-phosphate [periplasm]
   Genes: ECD_02142 or ECD_00238 or ECD_00933 or ECD_01348

Subsystem: Transport, Outer Membrane Porin